A KEGG organism pathway
Organism: Yersinia enterocolitica (type O:5) YE53/03 (Prokaryotes > Bacteria > Enterobacteria > Yersinia)
The steps and any description are KEGG's general ones. This genome's genes are matched to them by orthology.

[Interactions and regulation (reference wiring, genes placed by orthology)]
- ptsI activates ptsH by phosphorylation.
- ptsH activates the complex of treD + glcA, nagE, the complex of malX + treD, scrA, arbF/YE5303_09901 [bglF]/YE5303_12111 [bglF], the complex of ascF + treD, the complex of treB + treD, the complex of YE5303_02721 [murP] + treD, the complex of celB group (celB, YE5303_10871 [celB], YE5303_39571 [celB], YE5303_39591 [celB]) + celA/YE5303_10881 [celA]/YE5303_39581 [celA] + celC/YE5303_10851 [celC]/YE5303_39601 [celC], mtlA, the complex of gptB + manY, the complex of sorM + sorA + sorB + sorF, the complex of YE5303_21101 [agaV] + agaE + agaW + agaF, agaF, the complex of gutE + gutB + gutA and the complex of YE5303_11191 [ulaA] + YE5303_11211 [ulaC] + YE5303_11201 [ulaB] by phosphorylation.
- The complex of treD + glcA is linked to D-Glucose 6-phosphate (relation type not given).
- The complex of gptB + manY is linked to D-Mannose 6-phosphate (relation type not given).
- nagE is linked to N-Acetyl-D-glucosamine 6-phosphate (relation type not given).
- The complex of malX + treD is linked to Maltose 6'-phosphate/D-Glucose 6-phosphate (relation type not given).
- The complex of sorM + sorA + sorB + sorF is linked to Sorbose 1-phosphate (relation type not given).
- arbF/YE5303_09901 [bglF]/YE5303_12111 [bglF] is linked to Arbutin 6-phosphate/Salicin 6-phosphate (relation type not given).
- scrA is linked to Sucrose 6-phosphate (relation type not given).
- The complex of ascF + treD is linked to Arbutin 6-phosphate/Salicin 6-phosphate/6-Phospho-beta-D-glucosyl-(1,4)-D-glucose (relation type not given).
- agaF is linked to D-Galactosamine 6-phosphate (relation type not given).
- The complex of YE5303_21101 [agaV] + agaE + agaW + agaF is linked to N-Acetyl-D-galactosamine 6-phosphate (relation type not given).
- The complex of YE5303_02721 [murP] + treD is linked to N-Acetylmuramic acid 6-phosphate (relation type not given).
- The complex of treB + treD is linked to alpha,alpha'-Trehalose 6-phosphate (relation type not given).
- The complex of gutE + gutB + gutA is linked to Sorbitol 6-phosphate (relation type not given).
- mtlA is linked to D-Mannitol 1-phosphate (relation type not given).
- The complex of YE5303_11191 [ulaA] + YE5303_11211 [ulaC] + YE5303_11201 [ulaB] is linked to L-Ascorbate 6-phosphate (relation type not given).
- The complex of celB group + celA/YE5303_10881 [celA]/YE5303_39581 [celA] + celC/YE5303_10851 [celC]/YE5303_39601 [celC] is linked to N,N'-Diacetylchitobiose 6'-phosphate/6-Phospho-beta-D-glucosyl-(1,4)-D-glucose (relation type not given).
- ptsI activates fpr/ptsH by phosphorylation.
- fpr/ptsH activates fruA by phosphorylation.
- D-Glucose is linked to the complex of treD + glcA (relation type not given).
- D-Mannose is linked to the complex of gptB + manY (relation type not given).
- fruK is linked to beta-D-Fructose 1,6-bisphosphate (relation type not given).
- N-Acetyl-D-glucosamine is linked to nagE (relation type not given).
- Maltose/D-Glucose is linked to the complex of malX + treD (relation type not given).
- Sorbose is linked to the complex of sorM + sorA + sorB + sorF (relation type not given).
- ptsP activates npr by phosphorylation.
- npr activates ptsN by phosphorylation.
- Sucrose is linked to scrA (relation type not given).
- Arbutin/Salicin is linked to arbF/YE5303_09901 [bglF]/YE5303_12111 [bglF] (relation type not given).
- Arbutin/Salicin/Cellobiose is linked to the complex of ascF + treD (relation type not given).
- N-Acetyl-D-galactosamine is linked to the complex of YE5303_21101 [agaV] + agaE + agaW + agaF (relation type not given).
- D-Galactosamine is linked to agaF (relation type not given).
- Nitrogen is linked to ptsN (relation type not given).
- alpha,alpha-Trehalose is linked to the complex of treB + treD (relation type not given).
- N-Acetylmuramate is linked to the complex of YE5303_02721 [murP] + treD (relation type not given).
- D-Sorbitol is linked to the complex of gutE + gutB + gutA (relation type not given).
- Mannitol is linked to mtlA (relation type not given).
- Ascorbate is linked to the complex of YE5303_11191 [ulaA] + YE5303_11211 [ulaC] + YE5303_11201 [ulaB] (relation type not given).
- Cellobiose/Chitobiose is linked to the complex of celB group + celA/YE5303_10881 [celA]/YE5303_39581 [celA] + celC/YE5303_10851 [celC]/YE5303_39601 [celC] (relation type not given).

[Genes]
- ptsI (YE5303_09631): PTS sytem, enzyme I component [K08483; EC 2.7.3.9]
- ptsH (YE5303_09641): PTS system, phosphocarrier protein [K02784]
- treD (YE5303_09621): PTS system, glucose-specific IIA component [K02777; EC 2.7.1.-]
- glcA (YE5303_14821): PTS system, glucose-specific IIBC component [K02779; EC 2.7.1.199]
- nagE (YE5303_34151): pts system, N-acetylglucosamine-specific IIABC component [K02804; EC 2.7.1.193]
- malX (YE5303_18601): PTS system, maltose and glucose-specific IIabc component [K02791; EC 2.7.1.199, 2.7.1.208]
- scrA (YE5303_27761): PTSsystem, sucrose-specific IIbc component [K02810; EC 2.7.1.211]
- YE5303_09901: PTS system, beta-glucoside-specific IIABC component [K02757; EC 2.7.1.-]
- YE5303_12111: Putative PTS-system permease [K02757; EC 2.7.1.-]
- arbF (YE5303_19491): PTS system beta-glucoside-specific IIabc component [K02757; EC 2.7.1.-]
- ascF (YE5303_10111): PTS transport protein [K02753; EC 2.7.1.-]
- aglA (YE5303_36571): PTS system, alpha-glucoside-specific IIBC component [K02750; EC 2.7.1.208, 2.7.1.-]
- treB (YE5303_01911): PTS system, trehalose-specific IIBC component [K02819; EC 2.7.1.201]
- YE5303_02721: photransferase system, IIBC component [K11192; EC 2.7.1.192]
- mtlA (YE5303_40021): PTS system, mannitol-specific IIABC component [K02800; EC 2.7.1.197]
- celC (YE5303_07111): PTS system, cellobiose-specific IIA component [K02759; EC 2.7.1.196, 2.7.1.205]
- YE5303_10851: putative PTS system protein [K02759; EC 2.7.1.196, 2.7.1.205]
- YE5303_39601: Putative phosphotransferase protein [K02759; EC 2.7.1.196, 2.7.1.205]
- celA (YE5303_07081): PTS system, cellobiose-specific IIB component [K02760; EC 2.7.1.196, 2.7.1.205]
- YE5303_10881: putative exported PTS system protein [K02760; EC 2.7.1.196, 2.7.1.205]
- YE5303_39581: pts system, cellobiose-specific IIb component [K02760; EC 2.7.1.196, 2.7.1.205]
- celB (YE5303_07091): PTS system, cellobiose-specific IIC component [K02761]
- YE5303_10871: putative PTS system protein [K02761]
- YE5303_39571: Putative cellobiose-specific phosphotransferase [K02761]
- YE5303_39591: Putative phosphotransferase protein [K02761]
- gptB (YE5303_15781): PTS system, mannose-specific IIAB component [K02794; EC 2.7.1.191]
- manY (YE5303_15771): PTS system, mannose-specific IIC component [K02795]
- gptB (YE5303_15761): PTS system, mannose-specific IID component [K02796]
- sorF (YE5303_25211): sorbose-specific PTS uptake system component [K02812; EC 2.7.1.206]
- sorB (YE5303_25221): sorbose-specific PTS uptake system component [K02813; EC 2.7.1.206]
- sorA (YE5303_25231): sorbose-specific PTS uptake system component [K02814]
- sorM (YE5303_25241): sorbose-specific PTS uptake system, component [K02815]
- agaF (YE5303_21131): putative phosphotransferase system enzyme subunit [K02744; EC 2.7.1.-]
- YE5303_21101: putative N-acetylgalactosamine-specific phosphotransferase enzyme IIB component [K02745; EC 2.7.1.-]
- agaW (YE5303_21111): putative phosphotransferase system enzyme subunit (permease) [K02746]
- agaE (YE5303_21121): putative phosphotransferase system,N-acetylgalactosamine-specific IID component (permease) [K02747]
- gutB (YE5303_08491): pts system, glucitol/sorbitol-specific iia component [K02781; EC 2.7.1.198]
- gutE (YE5303_08501): pts system, glucitol/sorbitol-specific iibc component [K02782; EC 2.7.1.198]
- gutA (YE5303_08511): pts system, glucitol/sorbitol-specific iic2 component [K02783]
- YE5303_11211: phosphotransferase enzyme II, A component [K02821; EC 2.7.1.194]
- YE5303_11201: phosphotransferase enzyme II, B component [K02822; EC 2.7.1.194]
- YE5303_11191: putative membrane protein [K03475]
- fpr (YE5303_12961): fructose-specific pts system component IIa [K11183; EC 2.7.1.202]
- fruA (YE5303_12981): PTS system, fructose-specific IIBC component [K02770; EC 2.7.1.202]
- fruK (YE5303_12971): 1-phosphofructokinase [K00882; EC 2.7.1.56]
- ptsP (YE5303_05771): phosphoenolpyruvate-protein phosphotransferase [K08484; EC 2.7.3.9]
- npr (YE5303_02001): putative phosphocarrier protein [K08485]
- ptsN (YE5303_02021): nitrogen regulatory IIA protein [K02806; EC 2.7.1.-]

Name of this pathway: Phosphotransferase system (PTS) - Yersinia enterocolitica (type O:5) YE53/03
KEGG pathway yee02060
Class: Environmental Information Processing > Membrane transport
